A KEGG organism pathway
Organism: Pseudomonas monsensis (Prokaryotes > Bacteria > other Gammaproteobacteria > Pseudomonas) (part 2 of 2)
The steps and any description are KEGG's general ones. This genome's genes are matched to them by orthology.

[Reaction sequence 12]
Step 3: (R)-4'-Phosphopantothenoyl-L-cysteine => Pantetheine 4'-phosphate. (R)-4'-Phosphopantothenoyl-L-cysteine <=> Pantetheine 4'-phosphate + CO2 (R03269, EC 4.1.1.36). Catalysed by phosphopantothenoylcysteine decarboxylase / phosphopantothenate---cysteine ligase: coaBC.
Step 4: Pantetheine 4'-phosphate => Dephospho-CoA. ATP + Pantetheine 4'-phosphate <=> Diphosphate + Dephospho-CoA (R03035, EC 2.7.7.3). Catalysed by pantetheine-phosphate adenylyltransferase: coaD (HV782_027560).
Step 5: Dephospho-CoA => CoA. ATP + Dephospho-CoA <=> ADP + CoA (R00130, EC 2.7.1.24). Catalysed by dephospho-CoA kinase: coaE (HV782_024870).

[Reaction sequence 13]
Step 1: Pimeloyl-[acyl-carrier protein] => 8-Amino-7-oxononanoate. Pimeloyl-[acyl-carrier protein] + L-Alanine <=> 8-Amino-7-oxononanoate + Acyl-carrier protein + CO2 (R10124, EC 2.3.1.47). Catalysed by 8-amino-7-oxononanoate synthase: bioF (HV782_026720).
Step 2: New starting compound: Pimeloyl-CoA => 8-Amino-7-oxononanoate. Pimeloyl-CoA + L-Alanine <=> 8-Amino-7-oxononanoate + CoA + CO2 (R03210, EC 2.3.1.47). Catalysed by 8-amino-7-oxononanoate synthase: bioF.
Step 3: 8-Amino-7-oxononanoate => 7,8-Diaminononanoate. S-Adenosyl-L-methionine + 8-Amino-7-oxononanoate <=> S-Adenosyl-4-methylthio-2-oxobutanoate + 7,8-Diaminononanoate (R03231, EC 2.6.1.62). Catalysed by adenosylmethionine---8-amino-7-oxononanoate aminotransferase: HV782_027265.
Step 4: 7,8-Diaminononanoate => Dethiobiotin. ATP + 7,8-Diaminononanoate + CO2 <=> ADP + Orthophosphate + Dethiobiotin (R03182, EC 6.3.3.3). Catalysed by dethiobiotin synthetase: bioD (HV782_026705).
Step 5: Dethiobiotin => Biotin. Dethiobiotin + Sulfur donor + 2 S-Adenosyl-L-methionine + 2 e- + 2 H+ <=> Biotin + 2 L-Methionine + 2 5'-Deoxyadenosine (R01078, EC 2.8.1.6). Catalysed by biotin synthase: bioB (HV782_026725).

[Reaction sequence 14]
Step 1: GTP => (8S)-3',8-Cyclo-7,8-dihydroguanosine 5'-triphosphate. GTP + S-Adenosyl-L-methionine + Reduced acceptor <=> (8S)-3',8-Cyclo-7,8-dihydroguanosine 5'-triphosphate + 5'-Deoxyadenosine + L-Methionine + Acceptor (R09394, EC 4.1.99.22). Catalysed by GTP 3',8-cyclase: moaA (HV782_017605), HV782_021150.
Step 2: (8S)-3',8-Cyclo-7,8-dihydroguanosine 5'-triphosphate => Precursor Z. (8S)-3',8-Cyclo-7,8-dihydroguanosine 5'-triphosphate + H2O <=> Precursor Z + Diphosphate (R11372, EC 4.6.1.17). Catalysed by cyclic pyranopterin monophosphate synthase: moaC (HV782_005870).
Step 3: Precursor Z => Molybdopterin. Precursor Z + 2 Thiocarboxy-[sulfur-carrier protein] <=> Molybdopterin + 2 Sulfur-carrier protein (R09395, EC 2.8.1.12). Catalysed by molybdopterin synthase catalytic subunit: moaE (HV782_005880).
Step 4: Molybdopterin => Adenylated molybdopterin. ATP + Molybdopterin <=> Diphosphate + Adenylated molybdopterin (R09726, EC 2.7.7.75). Catalysed by molybdopterin adenylyltransferase: moaB (HV782_020250).
Step 5: Adenylated molybdopterin => Molybdoenzyme molybdenum cofactor. Adenylated molybdopterin + Molybdate <=> Molybdoenzyme molybdenum cofactor + AMP + H2O (R09735, EC 2.10.1.1). Catalysed by molybdopterin molybdotransferase: HV782_020245.

[Reaction sequence 15]
Step 1: IMP => N6-(1,2-Dicarboxyethyl)-AMP. GTP + IMP + L-Aspartate <=> GDP + Orthophosphate + N6-(1,2-Dicarboxyethyl)-AMP (R01135, EC 6.3.4.4). Catalysed by adenylosuccinate synthase: HV782_003620.
Step 2: N6-(1,2-Dicarboxyethyl)-AMP => AMP. N6-(1,2-Dicarboxyethyl)-AMP <=> Fumarate + AMP (R01083, EC 4.3.2.2). Catalysed by adenylosuccinate lyase: purB (HV782_018400).
Step 3: AMP => ADP. ATP + AMP <=> 2 ADP (R00127, EC 2.7.4.3). Catalysed by adenylate kinase: adk (HV782_006435).
Step 4: ADP => ATP. ATP + NDP <=> ADP + Nucleoside triphosphate (R00331, EC 2.7.4.6). Catalysed by nucleoside-diphosphate kinase: ndk.

[Reaction sequence 16]
Step 1: Octanoyl-[acp] => [Lipoyl-carrier protein E2]-N6-octanoyl-L-lysine. Octanoyl-[acp] + Lipoyl-carrier protein E2 <=> [Lipoyl-carrier protein E2]-N6-octanoyl-L-lysine + Acyl-carrier protein (R12427, EC 2.3.1.181). Catalysed by lipoyl(octanoyl) transferase: lipB (HV782_025610).
Step 2: [Lipoyl-carrier protein E2]-N6-octanoyl-L-lysine => Enzyme N6-(dihydrolipoyl)lysine. [Lipoyl-carrier protein E2]-N6-octanoyl-L-lysine + [Fe-S] cluster scaffold protein carrying a [4Fe-4S]2+ cluster + 2 S-Adenosyl-L-methionine + 2 Reduced [2Fe-2S] ferredoxin + 8 H+ <=> Enzyme N6-(dihydrolipoyl)lysine + [Fe-S] cluster scaffold protein + 2 Hydrogen sulfide + 4 Fe2+ + 2 L-Methionine + 2 5'-Deoxyadenosine + 2 Oxidized [2Fe-2S] ferredoxin (R12423, EC 2.8.1.8). Catalysed by lipoyl synthase: lipA (HV782_025605).
Step 3: From the substrate of step 1: Octanoyl-[acp] => [Glycine cleavage system H]-N6-octanoyl-L-lysine. Octanoyl-[acp] + Glycine cleavage system H <=> [Glycine cleavage system H]-N6-octanoyl-L-lysine + Acyl-carrier protein (R12428, EC 2.3.1.181). Catalysed by lipoyl(octanoyl) transferase: lipB.
Step 4: [Glycine cleavage system H]-N6-octanoyl-L-lysine => Dihydrolipoylprotein. [Glycine cleavage system H]-N6-octanoyl-L-lysine + [Fe-S] cluster scaffold protein carrying a [4Fe-4S]2+ cluster + 2 S-Adenosyl-L-methionine + 2 Reduced [2Fe-2S] ferredoxin + 8 H+ <=> Dihydrolipoylprotein + [Fe-S] cluster scaffold protein + 2 Hydrogen sulfide + 4 Fe2+ + 2 L-Methionine + 2 5'-Deoxyadenosine + 2 Oxidized [2Fe-2S] ferredoxin (R12424, EC 2.8.1.8). Catalysed by lipoyl synthase: lipA.

[Reaction sequence 17]
Step 1: L-Glutamate => gamma-L-Glutamyl-L-cysteine. ATP + L-Glutamate + L-Cysteine <=> ADP + Orthophosphate + gamma-L-Glutamyl-L-cysteine (R00894, EC 6.3.2.2). Catalysed by glutamate---cysteine ligase: gshA (HV782_002315).
Step 2: gamma-L-Glutamyl-L-cysteine => Glutathione. ATP + gamma-L-Glutamyl-L-cysteine + Glycine <=> ADP + Orthophosphate + Glutathione (R00497, EC 6.3.2.3). Catalysed by glutathione synthase: gshB (HV782_027365).

[Reaction sequence 18 (genes listed for only part of it)]
Step 1: Uroporphyrinogen III => Precorrin 2. Reaction R03194 (cysG, cobA, HV782_028225), as in step 6 of reaction sequence 6.
Step 2: Precorrin 2 => Sirohydrochlorin. Reaction R03947 (cysG), as in step 7 of reaction sequence 6.
Step 3: Sirohydrochlorin => Cobalt-sirohydrochlorin. Reaction R05807. No gene is listed for this step.
Step 4: Cobalt-sirohydrochlorin => Cobalt-factor III. Cobalt-sirohydrochlorin + S-Adenosyl-L-methionine <=> Cobalt-factor III + S-Adenosyl-L-homocysteine (R05808, EC 2.1.1.151). Catalysed by precorrin-2/cobalt-factor-2 C20-methyltransferase: HV782_004030.
Step 5: Cobalt-factor III => Cobalt-precorrin 4. S-Adenosyl-L-methionine + Cobalt-factor III + Reduced acceptor <=> S-Adenosyl-L-homocysteine + Cobalt-precorrin 4 + Acceptor (R11580, EC 2.1.1.272). Catalysed by cobalt-precorrin 5A hydrolase / cobalt-factor III methyltransferase / precorrin-3B C17-methyltransferase: cobJ (HV782_004035).
Step 6: Cobalt-precorrin 4 => Cobalt-precorrin 5A. Cobalt-precorrin 4 + S-Adenosyl-L-methionine <=> Cobalt-precorrin 5A + S-Adenosyl-L-homocysteine (R05810, EC 2.1.1.271). Catalysed by precorrin-4/cobalt-precorrin-4 C11-methyltransferase: cobM (HV782_013400).
Step 7: Cobalt-precorrin 5A => Cobalt-precorrin 5B. Cobalt-precorrin 5A + H2O <=> Cobalt-precorrin 5B + Acetaldehyde (R07772, EC 3.7.1.12). Catalysed by cobalt-precorrin 5A hydrolase: HV782_013405; cobalt-precorrin 5A hydrolase / cobalt-factor III methyltransferase / precorrin-3B C17-methyltransferase: cobJ.
Step 8: Cobalt-precorrin 5B => Cobalt-precorrin 6. Cobalt-precorrin 5B + S-Adenosyl-L-methionine <=> Cobalt-precorrin 6 + S-Adenosyl-L-homocysteine (R07773, EC 2.1.1.195). Catalysed by cobalt-precorrin-5B (C1)-methyltransferase: HV782_004010.
Step 9: Cobalt-precorrin 6 => Cobalt-dihydro-precorrin 6. Cobalt-precorrin 6 + NADH + H+ <=> Cobalt-dihydro-precorrin 6 + NAD+ (R05812, EC 1.3.1.106). Catalysed by precorrin-6A/cobalt-precorrin-6A reductase: HV782_004005.
Step 10: Cobalt-dihydro-precorrin 6 => Cobalt-precorrin 7. Cobalt-dihydro-precorrin 6 + S-Adenosyl-L-methionine <=> Cobalt-precorrin 7 + S-Adenosyl-L-homocysteine + CO2 (R07774, EC 2.1.1.196). Catalysed by precorrin-6B C5,15-methyltransferase / cobalt-precorrin-6B C5,C15-methyltransferase: cbiE (HV782_004015).
Step 11: Cobalt-precorrin 7 => Cobalt-precorrin 8. Cobalt-precorrin 7 + S-Adenosyl-L-methionine <=> Cobalt-precorrin 8 + S-Adenosyl-L-homocysteine (R07775, EC 2.1.1.289). Catalysed by precorrin-6B C5,15-methyltransferase / cobalt-precorrin-6B C5,C15-methyltransferase: cbiE.
Step 12: Cobalt-precorrin 8 <=> Cobyrinate (R05814, EC 5.4.99.60). Catalysed by precorrin-8X/cobalt-precorrin-8 methylmutase: HV782_004025.
Step 13: Cobyrinate => Cob(II)yrinate a,c diamide. Cobyrinate + 2 L-Glutamine + 2 ATP + 2 H2O <=> Cob(II)yrinate a,c diamide + 2 L-Glutamate + 2 ADP + 2 Orthophosphate (R05815, EC 6.3.5.11). Catalysed by cobyrinic acid a,c-diamide synthase: HV782_009235.

[Reaction sequence 19]
Step 1: Uroporphyrinogen III => Precorrin 2. Reaction R03194 (cysG, cobA, HV782_028225), as in step 6 of reaction sequence 6.
Step 2: Precorrin 2 => Precorrin 3A. S-Adenosyl-L-methionine + Precorrin 2 <=> S-Adenosyl-L-homocysteine + Precorrin 3A + H+ (R03948, EC 2.1.1.130). Catalysed by precorrin-2/cobalt-factor-2 C20-methyltransferase: HV782_004030.
Step 3: Precorrin 3A => Precorrin 3B. Precorrin 3A + Oxygen + NADH + H+ <=> Precorrin 3B + NAD+ + H2O (R05217, EC 1.14.13.83). Catalysed by precorrin-3B synthase: cobG (HV782_004020).
Step 4: Precorrin 3B => Precorrin 4. S-Adenosyl-L-methionine + Precorrin 3B <=> S-Adenosyl-L-homocysteine + Precorrin 4 (R05180, EC 2.1.1.131). Catalysed by cobalt-precorrin 5A hydrolase / cobalt-factor III methyltransferase / precorrin-3B C17-methyltransferase: cobJ.
Step 5: Precorrin 4 => Precorrin 5. S-Adenosyl-L-methionine + Precorrin 4 <=> S-Adenosyl-L-homocysteine + Precorrin 5 (R05181, EC 2.1.1.133). Catalysed by precorrin-4/cobalt-precorrin-4 C11-methyltransferase: cobM.
Step 6: Precorrin 5 => Precorrin 6X. Precorrin 6X + Acetate + S-Adenosyl-L-homocysteine <=> Precorrin 5 + S-Adenosyl-L-methionine + H2O (R05219, EC 2.1.1.152). Catalysed by precorrin-6A synthase: cobF (HV782_011650).
Step 7: Precorrin 6X => Precorrin 6Y. Precorrin 6Y + NADP+ <=> Precorrin 6X + NADPH + H+ (R05150, EC 1.3.1.54). Catalysed by precorrin-6A/cobalt-precorrin-6A reductase: HV782_004005.
Step 8: Precorrin 6Y => Precorrin 8X. 2 S-Adenosyl-L-methionine + Precorrin 6Y <=> 2 S-Adenosyl-L-homocysteine + Precorrin 8X + CO2 (R05149, EC 2.1.1.132). Catalysed by precorrin-6B C5,15-methyltransferase / cobalt-precorrin-6B C5,C15-methyltransferase: cbiE.
Step 9: Precorrin 8X <=> Hydrogenobyrinate (R05177, EC 5.4.99.61). Catalysed by precorrin-8X/cobalt-precorrin-8 methylmutase: HV782_004025.
Step 10: Hydrogenobyrinate => Hydrogenobyrinate a,c diamide. Hydrogenobyrinate + 2 L-Glutamine + 2 ATP + 2 H2O <=> Hydrogenobyrinate a,c diamide + 2 Orthophosphate + 2 L-Glutamate + 2 ADP (R05224, EC 6.3.5.9). Catalysed by cobyrinic acid a,c-diamide synthase: HV782_009235.
Step 11: Hydrogenobyrinate a,c diamide => Cob(II)yrinate a,c diamide. Hydrogenobyrinate a,c diamide + Cobalt ion + ATP + H2O <=> Cob(II)yrinate a,c diamide + Orthophosphate + ADP + H+ (R05227, EC 6.6.1.2). Catalysed by cobaltochelatase CobN: cobN (HV782_013425).

[Reaction sequence 20 (genes listed for only part of it)]
Step 1: Sulfur-carrier protein => Adenylyl-[sulfur-carrier protein]. Reaction R07459. No gene is listed for this step.
Step 2: Adenylyl-[sulfur-carrier protein] => Thiocarboxy-[sulfur-carrier protein]. [Enzyme]-S-sulfanylcysteine + Adenylyl-[sulfur-carrier protein] + Reduced acceptor <=> AMP + Thiocarboxy-[sulfur-carrier protein] + [Enzyme]-cysteine + Acceptor (R07461, EC 2.8.1.4). Catalysed by tRNA uracil 4-sulfurtransferase: thiI (HV782_002770).
Step 3: New starting compound: Glycine => Iminoglycine. Glycine + Oxygen <=> Iminoglycine + Hydrogen peroxide (R07463, EC 1.4.3.19). Catalysed by glycine oxidase: thiO (HV782_024980).
Step 4: 1-Deoxy-D-xylulose 5-phosphate + Iminoglycine + Thiocarboxy-[sulfur-carrier protein] => 2-[(2R,5Z)-2-Carboxy-4-methylthiazol-5(2H)-ylidene]ethyl phosphate. 1-Deoxy-D-xylulose 5-phosphate + Iminoglycine + Thiocarboxy-[sulfur-carrier protein] <=> 2-[(2R,5Z)-2-Carboxy-4-methylthiazol-5(2H)-ylidene]ethyl phosphate + Sulfur-carrier protein + 2 H2O (R10247, EC 2.8.1.10). Catalysed by thiazole synthase: HV782_027470.
Step 5: 2-[(2R,5Z)-2-Carboxy-4-methylthiazol-5(2H)-ylidene]ethyl phosphate => 2-(2-Carboxy-4-methylthiazol-5-yl)ethyl phosphate. Reaction R09977. No gene is listed for this step.
Step 6: New starting compound: Aminoimidazole ribotide => 4-Amino-2-methyl-5-(phosphooxymethyl)pyrimidine. Aminoimidazole ribotide + S-Adenosyl-L-methionine <=> 4-Amino-2-methyl-5-(phosphooxymethyl)pyrimidine + 5'-Deoxyadenosine + L-Methionine + Formate + CO (R03472, EC 4.1.99.17). Catalysed by phosphomethylpyrimidine synthase: thiC (HV782_003425).
Step 7: 4-Amino-2-methyl-5-(phosphooxymethyl)pyrimidine => 4-Amino-5-hydroxymethyl-2-methylpyrimidine diphosphate. ATP + 4-Amino-2-methyl-5-(phosphooxymethyl)pyrimidine <=> ADP + 4-Amino-5-hydroxymethyl-2-methylpyrimidine diphosphate (R04509, EC 2.7.4.7). Catalysed by hydroxymethylpyrimidine/phosphomethylpyrimidine kinase: HV782_025515.
Step 8: 4-Amino-5-hydroxymethyl-2-methylpyrimidine diphosphate + 2-(2-Carboxy-4-methylthiazol-5-yl)ethyl phosphate => Thiamin monophosphate. 4-Amino-5-hydroxymethyl-2-methylpyrimidine diphosphate + 2-(2-Carboxy-4-methylthiazol-5-yl)ethyl phosphate <=> Thiamin monophosphate + Diphosphate + CO2 (R10712, EC 2.5.1.3). Catalysed by thiamine-phosphate pyrophosphorylase: thiE (HV782_025520).
Step 9: Thiamin monophosphate => Thiamin diphosphate. ATP + Thiamin monophosphate <=> ADP + Thiamin diphosphate (R00617, EC 2.7.4.16). Catalysed by thiamine-monophosphate kinase: thiL (HV782_025875).

[Reaction sequence 21]
Step 1: L-Glutamine => Carbamoyl phosphate. 2 ATP + L-Glutamine + HCO3- + H2O <=> 2 ADP + Orthophosphate + L-Glutamate + Carbamoyl phosphate (R00575, EC 6.3.5.5). Catalysed by carbamoyl-phosphate synthase large subunit: carB (HV782_004860); carbamoyl-phosphate synthase small subunit: carA (HV782_004855).
Step 2: Carbamoyl phosphate => N-Carbamoyl-L-aspartate. Carbamoyl phosphate + L-Aspartate <=> Orthophosphate + N-Carbamoyl-L-aspartate (R01397, EC 2.1.3.2). Catalysed by aspartate carbamoyltransferase catalytic subunit: HV782_027390.
Step 3: N-Carbamoyl-L-aspartate => (S)-Dihydroorotate. (S)-Dihydroorotate + H2O <=> N-Carbamoyl-L-aspartate (R01993, EC 3.5.2.3). Catalysed by dihydroorotase: HV782_000795, pyrC (HV782_023120), HV782_027395.
Step 4: (S)-Dihydroorotate => Orotate. (S)-Dihydroorotate + Quinone <=> Orotate + Hydroquinone (R01868, EC 1.3.5.2). Catalysed by dihydroorotate dehydrogenase: HV782_010120.
Step 5: Orotate + 5-Phospho-alpha-D-ribose 1-diphosphate => Orotidine 5'-phosphate. Orotidine 5'-phosphate + Diphosphate <=> Orotate + 5-Phospho-alpha-D-ribose 1-diphosphate (R01870, EC 2.4.2.10). Catalysed by orotate phosphoribosyltransferase: pyrE (HV782_000150).
Step 6: Orotidine 5'-phosphate => UMP. Orotidine 5'-phosphate <=> UMP + CO2 (R00965, EC 4.1.1.23). Catalysed by orotidine-5'-phosphate decarboxylase: pyrF (HV782_021430).

[Reaction sequence 22 (genes listed for only part of it)]
Step 1: Tetrahydrofolate => 5,10-Methylenetetrahydrofolate. 5,10-Methylenetetrahydrofolate + Glycine + H2O <=> Tetrahydrofolate + L-Serine (R00945, EC 2.1.2.1). Catalysed by glycine hydroxymethyltransferase: HV782_008455, HV782_025160, HV782_026885.
Step 2: 5,10-Methylenetetrahydrofolate <=> 5,10-Methenyltetrahydrofolate. 5,10-Methylenetetrahydrofolate + NADP+ <=> 5,10-Methenyltetrahydrofolate + NADPH (R01220, EC 1.5.1.5). Catalysed by methylenetetrahydrofolate dehydrogenase (NADP+) / methenyltetrahydrofolate cyclohydrolase: folD (HV782_018950).
Step 3: 5,10-Methenyltetrahydrofolate <=> 10-Formyltetrahydrofolate. 5,10-Methenyltetrahydrofolate + H2O <=> 10-Formyltetrahydrofolate + H+ (R01655, EC 3.5.4.9). Catalysed by methylenetetrahydrofolate dehydrogenase (NADP+) / methenyltetrahydrofolate cyclohydrolase: folD.
Step 4: 10-Formyltetrahydrofolate => Tetrahydrofolate. Reaction R00943. No gene is listed for this step.

[Further reactions]
* 1,4-Dihydroxy-2-naphthoyl-CoA => 1,4-Dihydroxy-2-naphthoate. 1,4-Dihydroxy-2-naphthoyl-CoA + H2O <=> 1,4-Dihydroxy-2-naphthoate + CoA (R07262, EC 3.1.2.28). Catalysed by 1,4-dihydroxy-2-naphthoyl-CoA hydrolase: HV782_021470.
* Demethylmenaquinol => Menaquinol. Demethylmenaquinol + S-Adenosyl-L-methionine <=> Menaquinol + S-Adenosyl-L-homocysteine (R09736, EC 2.1.1.163). Catalysed by demethylmenaquinone methyltransferase / 2-methoxy-6-polyprenyl-1,4-benzoquinol methylase: ubiE.
* Coproporphyrin III => Fe-coproporphyrin III. Fe-coproporphyrin III + 2 H+ <=> Coproporphyrin III + Fe2+ (R11329, EC 4.99.1.9). Catalysed by protoporphyrin/coproporphyrin ferrochelatase: hemH.
* D-Glucose 1-phosphate => UDP-glucose. UTP + D-Glucose 1-phosphate <=> Diphosphate + UDP-glucose (R00289, EC 2.7.7.9). Catalysed by UTP--glucose-1-phosphate uridylyltransferase: galU (HV782_014185), galU (HV782_019610).
* UDP-glucose => UDP-glucuronate. UDP-glucose + H2O + 2 NAD+ <=> UDP-glucuronate + 2 NADH + 2 H+ (R00286, EC 1.1.1.22). Catalysed by UDPglucose 6-dehydrogenase: HV782_011445, HV782_015500.
* 8-Amino-7-(carboxyamino)nonanoate => Dethiobiotin. 8-Amino-7-(carboxyamino)nonanoate + ATP <=> Dethiobiotin + ADP + Orthophosphate (R12934, EC 6.3.3.3). Catalysed by dethiobiotin synthetase: bioD.
* Chorismate => 4-Amino-4-deoxychorismate. Chorismate + L-Glutamine <=> 4-Amino-4-deoxychorismate + L-Glutamate (R01716, EC 2.6.1.85). Catalysed by para-aminobenzoate synthetase component I: pabB (HV782_009970).
* 4-Amino-4-deoxychorismate => 4-Aminobenzoate. 4-Amino-4-deoxychorismate <=> 4-Aminobenzoate + Pyruvate (R05553, EC 4.1.3.38). Catalysed by 4-amino-4-deoxychorismate lyase: pabC (HV782_021185).
* Phylloquinone => Phylloquinol. Phylloquinone + NADH + H+ <=> Phylloquinol + NAD+ (R03816, EC 1.6.5.2). Catalysed by NAD(P)H dehydrogenase (quinone): HV782_004600; NAD(P)H dehydrogenase (quinone): wrbA (HV782_021595).
* Heme => Heme O. Heme + H2O + trans,trans-Farnesyl diphosphate <=> Heme O + Diphosphate (R07411, EC 2.5.1.141). Catalysed by heme o synthase: cyoE (HV782_001375), cyoE (HV782_023885).
* Heme O => Heme A. Heme O + H2O + 2 Acceptor <=> Heme A + 2 Reduced acceptor (R07412, EC 1.17.99.9). Catalysed by heme a synthase: HV782_001380.
* GTP => 7,8-Dihydroneopterin 3'-triphosphate. GTP + H2O <=> 7,8-Dihydroneopterin 3'-triphosphate + Formate (R00424, EC 3.5.4.16). Catalysed by GTP cyclohydrolase IA: folE; GTP cyclohydrolase IB: HV782_000770.
* 7,8-Dihydroneopterin 3'-triphosphate => 6-Pyruvoyltetrahydropterin. 7,8-Dihydroneopterin 3'-triphosphate <=> 6-Pyruvoyltetrahydropterin + Triphosphate (R04286, EC 4.2.3.12). Catalysed by 6-pyruvoyltetrahydropterin/6-carboxytetrahydropterin synthase: queD (HV782_019365).
* 4-Methyl-5-(2-phosphooxyethyl)thiazole + 4-Amino-5-hydroxymethyl-2-methylpyrimidine diphosphate => Thiamin monophosphate. 4-Amino-5-hydroxymethyl-2-methylpyrimidine diphosphate + 4-Methyl-5-(2-phosphooxyethyl)thiazole <=> Diphosphate + Thiamin monophosphate (R03223, EC 2.5.1.3). Catalysed by thiamine-phosphate pyrophosphorylase: thiE.
* Menaquinone => Menaquinol. Menaquinone + H+ + NADH <=> Menaquinol + NAD+ (R02964, EC 1.6.5.2). Catalysed by NAD(P)H dehydrogenase (quinone): HV782_004600; NAD(P)H dehydrogenase (quinone): wrbA.
* NAD+ => NADP+. ATP + NAD+ <=> ADP + NADP+ (R00104, EC 2.7.1.23). Catalysed by NAD+ kinase: HV782_017345.
* Dihydrofolate <=> Folate. Dihydrofolate + NAD+ <=> Folate + NADH + H+ (R02235, EC 1.5.1.3). Catalysed by dihydrofolate reductase: HV782_027625.
* Folate => Tetrahydrofolate. Tetrahydrofolate + 2 NAD+ <=> Folate + 2 NADH + 2 H+ (R00937, EC 1.5.1.3). Catalysed by dihydrofolate reductase: HV782_027625.
* Tetrahydrofolate <=> THF-L-glutamate. ATP + Tetrahydrofolate + L-Glutamate <=> ADP + Orthophosphate + THF-L-glutamate (R00942, EC 6.3.2.17). Catalysed by dihydrofolate synthase / folylpolyglutamate synthase: folC.
* Folate => Tetrahydrofolate. Tetrahydrofolate + 2 NADP+ <=> Folate + 2 NADPH + 2 H+ (R00940, EC 1.5.1.3). Catalysed by dihydrofolate reductase: HV782_027625.
* Dihydrofolate <=> Folate. Dihydrofolate + NADP+ <=> Folate + NADPH + H+ (R02236, EC 1.5.1.3). Catalysed by dihydrofolate reductase: HV782_027625.
* UDP-glucuronate <=> UDP-D-galacturonate (R01385, EC 5.1.3.6). Catalysed by UDP-glucuronate 4-epimerase: HV782_011440.
* 4-Amino-5-hydroxymethyl-2-methylpyrimidine => 4-Amino-2-methyl-5-(phosphooxymethyl)pyrimidine. ATP + 4-Amino-5-hydroxymethyl-2-methylpyrimidine <=> ADP + 4-Amino-2-methyl-5-(phosphooxymethyl)pyrimidine (R03471, EC 2.7.1.49). Catalysed by hydroxymethylpyrimidine/phosphomethylpyrimidine kinase: HV782_025515.
* Enzyme N6-(dihydrolipoyl)lysine <=> Enzyme N6-(lipoyl)lysine. Enzyme N6-(dihydrolipoyl)lysine + NAD+ <=> Enzyme N6-(lipoyl)lysine + NADH + H+ (R07618, EC 1.8.1.4). Catalysed by dihydrolipoyl dehydrogenase: lpdA (HV782_000850), lpdA (HV782_009105), lpdA (HV782_017965).
* Pyridoxal <=> Pyridoxal phosphate. ATP + Pyridoxal <=> ADP + Pyridoxal phosphate (R00174, EC 2.7.1.35). Catalysed by pyridoxine kinase: pdxY (HV782_000730).
* L-Methionine => S-Adenosyl-L-methionine. Orthophosphate + Diphosphate + S-Adenosyl-L-methionine <=> ATP + L-Methionine + H2O (R00177, EC 2.5.1.6). Catalysed by S-adenosylmethionine synthetase: metK (HV782_027175).
* Nicotinate => Nicotinate D-ribonucleotide. Nicotinate D-ribonucleotide + Diphosphate + ADP + Orthophosphate <=> Nicotinate + 5-Phospho-alpha-D-ribose 1-diphosphate + ATP + H2O + H+ (R01724, EC 6.3.4.21). Catalysed by nicotinate phosphoribosyltransferase: pncB (HV782_003740).
* Cob(I)alamin => Cobamide coenzyme. ATP + Cob(I)alamin <=> Triphosphate + Cobamide coenzyme (R01492, EC 2.5.1.17). Catalysed by cob(I)alamin adenosyltransferase: HV782_022595; cob(I)alamin adenosyltransferase: cobO.
* Pyridoxine <=> Pyridoxine phosphate. ATP + Pyridoxine <=> ADP + Pyridoxine phosphate (R01909, EC 2.7.1.35). Catalysed by pyridoxine kinase: pdxY.
* 3-(4-Hydroxyphenyl)pyruvate => Homogentisate. 3-(4-Hydroxyphenyl)pyruvate + Oxygen <=> Homogentisate + CO2 (R02521, EC 1.13.11.27). Catalysed by 4-hydroxyphenylpyruvate dioxygenase: hppD (HV782_014245).
* L-Cysteine => [Enzyme]-S-sulfanylcysteine. [Enzyme]-cysteine + L-Cysteine <=> [Enzyme]-S-sulfanylcysteine + L-Alanine (R07460, EC 2.8.1.7). Catalysed by cysteine desulfurase: HV782_019975, HV782_023730.
* Reduced FMN => Dimethylbenzimidazole. Reduced FMN + Oxygen <=> Dimethylbenzimidazole + D-Erythrose 4-phosphate + H2O (R09083, EC 1.13.11.79). Catalysed by 5,6-dimethylbenzimidazole synthase: bluB (HV782_009240).
* 7,8-Dihydrobiopterin => Tetrahydrobiopterin. Tetrahydrobiopterin + NADP+ <=> 7,8-Dihydrobiopterin + NADPH + H+ (R11765, EC 1.5.1.3). Catalysed by dihydrofolate reductase: HV782_027625.
* THF-polyglutamate <=> THF-polyglutamate. ATP + THF-polyglutamate(n) + L-Glutamate <=> ADP + Orthophosphate + THF-polyglutamate(n+1) (R04241, EC 6.3.2.17). Catalysed by dihydrofolate synthase / folylpolyglutamate synthase: folC.

This pathway is Biosynthesis of cofactors - Pseudomonas monsensis.
KEGG pathway pmoe01240

[Modules complete in this genome]
* Riboflavin biosynthesis, plants and bacteria, GTP => riboflavin/FMN/FAD (M00125)
* Tetrahydrofolate biosynthesis, GTP => THF (M00126)
* Adenine ribonucleotide biosynthesis, IMP => ADP,ATP (M00049)
* Pyrimidine ribonucleotide biosynthesis, UMP => UDP/UTP,CDP/CTP (M00052)
* NAD biosynthesis, aspartate => quinolinate => NAD (M00115)
* Ubiquinone biosynthesis, prokaryotes, chorismate (+ polyprenyl-PP) => ubiquinol (M00117)
* Glutathione biosynthesis, glutamate => glutathione (M00118)
* Pantothenate biosynthesis, valine/L-aspartate => pantothenate (M00119)
* Coenzyme A biosynthesis, pantothenate => CoA (M00120)
* Heme biosynthesis, plants and bacteria, glutamate => heme (M00121)
* Cobalamin biosynthesis, cobyrinate a,c-diamide => cobalamin (M00122)
* Biotin biosynthesis, pimeloyl-ACP/CoA => biotin (M00123)
* Pyridoxal phosphate biosynthesis, erythrose-4P => pyridoxal-P (M00124)
* Pimeloyl-ACP biosynthesis, BioC-BioH pathway, malonyl-ACP => pimeloyl-ACP (M00572)
* Siroheme biosynthesis, glutamyl-tRNA => siroheme (M00846)
* Lipoic acid biosynthesis, plants and bacteria, octanoyl-ACP => dihydrolipoyl-E2/H (M00881)
* Molybdenum cofactor biosynthesis, GTP => molybdenum cofactor (M00880)
